Metabolic pathways - Marinobacter sp. BSs20148 (part 6 of 8)
KEGG pathway mbs01100
Organism: Marinobacter sp. BSs20148 (Prokaryotes > Bacteria > other Gammaproteobacteria > Marinobacter)
Projected from a reference pathway through KEGG orthologs, so not all of it need apply to this organism.

Further reactions
* (S)-Malate <=> Pyruvate + CO2. (S)-Malate + NADP+ <=> Pyruvate + CO2 + NADPH + H+ (R00216, EC 1.1.1.40). Catalysed by malate dehydrogenase (oxaloacetate-decarboxylating)(NADP+): maeB (MRBBS_0690).
* Dihydrolipoylprotein <=> Lipoylprotein. Dihydrolipoylprotein + NAD+ <=> Lipoylprotein + NADH + H+ (R03815, EC 1.8.1.4). Catalysed by dihydrolipoyl dehydrogenase: lpdG, lpdA.
* UDP-alpha-D-galactose <=> UDP-glucose. UDP-glucose <=> UDP-alpha-D-galactose (R00291, EC 5.1.3.2). Catalysed by UDP-glucose 4-epimerase: exoB (MRBBS_2323).
* 2-Oxo-2,3-dihydrofuran-5-acetate <=> 3-Oxoadipate. 2-Oxo-2,3-dihydrofuran-5-acetate + H2O <=> 3-Oxoadipate (R02991, EC 3.1.1.24). Catalysed by 3-oxoadipate enol-lactonase / 4-carboxymuconolactone decarboxylase: pcaD (MRBBS_1320).
* sn-Glycerol 3-phosphate <=> 1-Acyl-sn-glycerol 3-phosphate. sn-Glycerol 3-phosphate + Acyl-CoA <=> 1-Acyl-sn-glycerol 3-phosphate + CoA (R00851, EC 2.3.1.15). Catalysed by glycerol-3-phosphate O-acyltransferase: plsB (MRBBS_2637).
* 1-Acyl-sn-glycerol 3-phosphate <=> Phosphatidate. Phosphatidate + CoA <=> 1-Acyl-sn-glycerol 3-phosphate + Acyl-CoA (R02241, EC 2.3.1.51). Catalysed by 1-acyl-sn-glycerol-3-phosphate acyltransferase: acl-2 (MRBBS_3092), plsC (MRBBS_3648).
* 1,2-Diacyl-sn-glycerol <=> Triacylglycerol. Triacylglycerol + CoA <=> 1,2-Diacyl-sn-glycerol + Acyl-CoA (R02251, EC 2.3.1.20). Catalysed by wax synthase / diacylglycerol O-acyltransferase: MRBBS_3121, MRBBS_3361, MRBBS_3454.
* cis-4-Hydroxy-D-proline <=> 1-Pyrroline-4-hydroxy-2-carboxylate. cis-4-Hydroxy-D-proline + Acceptor <=> 1-Pyrroline-4-hydroxy-2-carboxylate + Reduced acceptor (R11428, EC 1.5.99.-). Catalysed by D-hydroxyproline dehydrogenase subunit gamma: MRBBS_1891.
* 2,5-Dioxopentanoate <=> 2-Oxoglutarate. 2,5-Dioxopentanoate + NADP+ + H2O <=> 2-Oxoglutarate + NADPH + H+ (R00264, EC 1.2.1.3). Catalysed by aldehyde dehydrogenase (NAD+): MRBBS_3078, yfmT.
* (S)-1-Pyrroline-5-carboxylate <=> L-Proline. L-Proline + NAD+ <=> (S)-1-Pyrroline-5-carboxylate + NADH + H+ (R01248, EC 1.5.1.2). Catalysed by pyrroline-5-carboxylate reductase: proC.
* delta-Carotene <=> alpha-Carotene (R06962, EC 5.5.1.19). Catalysed by lycopene beta-cyclase: MRBBS_2789.
* Prephenate <=> Phenylpyruvate. Prephenate <=> Phenylpyruvate + H2O + CO2 (R01373, EC 4.2.1.51). Catalysed by chorismate mutase / prephenate dehydratase: pheA.
* Phenylpyruvate <=> L-Phenylalanine. L-Phenylalanine + 2-Oxoglutarate <=> Phenylpyruvate + L-Glutamate (R00694, EC 2.6.1.1, 2.6.1.9). Catalysed by aspartate aminotransferase: aatA; histidinol-phosphate aminotransferase: hisC2, hisC1.
* Prephenate <=> 3-(4-Hydroxyphenyl)pyruvate. Prephenate + NAD+ <=> 3-(4-Hydroxyphenyl)pyruvate + CO2 + NADH + H+ (R01728, EC 1.3.1.12). Catalysed by cyclohexadieny/prephenate dehydrogenase / 3-phosphoshikimate 1-carboxyvinyltransferase: aroA.
* Toluene <=> Benzyl alcohol. Benzyl alcohol + 2 Oxidized ferredoxin + H2O <=> Toluene + Oxygen + 2 Reduced ferredoxin + 2 H+ (R02550, EC 1.14.15.26, 1.14.13.-). Catalysed by toluene monooxygenase electron transfer component: tmoF (MRBBS_1308).
* Phthalate <=> cis-4,5-Dihydroxycyclohexa-1(6),2-diene-1,2-dicarboxylate. Phthalate + Oxygen + NADH + H+ <=> cis-4,5-Dihydroxycyclohexa-1(6),2-diene-1,2-dicarboxylate + NAD+ (R03630, EC 1.14.12.7). Catalysed by phthalate 4,5-dioxygenase: cbaA (MRBBS_1311).
* 4,5-Dihydroxyphthalate <=> 3,4-Dihydroxybenzoate. 4,5-Dihydroxyphthalate <=> 3,4-Dihydroxybenzoate + CO2 (R01635, EC 4.1.1.55). Catalysed by 4,5-dihydroxyphthalate decarboxylase: phtD (MRBBS_1281).
* L-Ornithine <=> D-Ornithine (R00672, EC 5.1.1.10). Catalysed by amino-acid racemase: ygeA.
* L-Arogenate <=> L-Phenylalanine. L-Arogenate <=> L-Phenylalanine + H2O + CO2 (R00691, EC 4.2.1.51). Catalysed by chorismate mutase / prephenate dehydratase: pheA.
* L-Ornithine <=> Putrescine. L-Ornithine <=> Putrescine + CO2 (R00670, EC 4.1.1.17). Catalysed by ornithine decarboxylase: ldc (MRBBS_0092).
* Nitrate <=> Nitrite. Nitrate + Hydroquinone <=> Nitrite + Quinone + H2O (R09497, EC 1.7.5.1). Catalysed by nitrate reductase / nitrite oxidoreductase, alpha subunit: narG; nitrate reductase / nitrite oxidoreductase, beta subunit: narH; nitrate reductase gamma subunit: narI.
* D-Glucose 1-phosphate <=> D-Glucose 6-phosphate (R08639, EC 5.4.2.2). Catalysed by phosphomannomutase / phosphoglucomutase: algC.
* Hexadecanoic acid <=> Palmitoyl-CoA. ATP + Hexadecanoic acid + CoA <=> AMP + Palmitoyl-CoA + Diphosphate (R01280, EC 6.2.1.3). Catalysed by long-chain-fatty-acid---CoA ligase: menE (MRBBS_0225), MRBBS_1639, fadD (MRBBS_2155), MRBBS_3188.
* D-Ribose 5-phosphate <=> 5-Phospho-alpha-D-ribose 1-diphosphate. ATP + D-Ribose 5-phosphate <=> AMP + 5-Phospho-alpha-D-ribose 1-diphosphate (R01049, EC 2.7.6.1). Catalysed by ribose-phosphate pyrophosphokinase: prs (MRBBS_0855).
* 2-Oxoadipate <=> Glutaryl-CoA. 2-Oxoadipate + CoA + NAD+ <=> Glutaryl-CoA + CO2 + NADH + H+ (R01933, EC 1.2.1.-). Catalysed by dihydrolipoyl dehydrogenase: lpdG, lpdA; 2-oxoglutarate dehydrogenase E2 component (dihydrolipoamide succinyltransferase): sucB.
* Malonyl-[acyl-carrier protein] + Hexadecanoyl-[acp] <=> 3-Oxostearoyl-[acp]. Hexadecanoyl-[acp] + Malonyl-[acyl-carrier protein] <=> 3-Oxostearoyl-[acp] + Acyl-carrier protein + CO2 (R07762, EC 2.3.1.41). Catalysed by 3-oxoacyl-[acyl-carrier-protein] synthase I: fabB.
* 3-Oxostearoyl-[acp] <=> (3R)-3-Hydroxyoctadecanoyl-[acyl-carrier protein]. 3-Oxostearoyl-[acp] + NADPH + H+ <=> (3R)-3-Hydroxyoctadecanoyl-[acyl-carrier protein] + NADP+ (R07763, EC 1.1.1.100). Catalysed by 3-oxoacyl-[acyl-carrier protein] reductase: MRBBS_0959, fabG, ymfI.
* (3R)-3-Hydroxyoctadecanoyl-[acyl-carrier protein] <=> (2E)-Octadecenoyl-[acp]. (3R)-3-Hydroxyoctadecanoyl-[acyl-carrier protein] <=> (2E)-Octadecenoyl-[acp] + H2O (R07764, EC 2.3.1.-, 4.2.1.-). Catalysed by 3-hydroxyacyl-[acyl-carrier-protein] dehydratase: fabZ.
* (2E)-Octadecenoyl-[acp] <=> Octadecanoyl-[acyl-carrier protein]. (2E)-Octadecenoyl-[acp] + NADH + H+ <=> Octadecanoyl-[acyl-carrier protein] + NAD+ (R07765, EC 1.3.1.9). Catalysed by enoyl-[acyl-carrier protein] reductase I: fabI.
* Retinol <=> Retinal. Retinol + NAD+ <=> Retinal + NADH + H+ (R02124, EC 1.1.1.1). Catalysed by alcohol dehydrogenase: mdh (MRBBS_1543); S-(hydroxymethyl)glutathione dehydrogenase / alcohol dehydrogenase: frmA (MRBBS_0274).
* CoA <=> Acyl-carrier protein. CoA + Apo-[acyl-carrier protein] <=> Adenosine 3',5'-bisphosphate + Acyl-carrier protein (R01625, EC 2.7.8.-). Catalysed by 4'-phosphopantetheinyl transferase: hetI (MRBBS_0177).
* Acyl-carrier protein <=> Pantetheine 4'-phosphate. Acyl-carrier protein + H2O <=> Pantetheine 4'-phosphate + Apo-[acyl-carrier protein] (R01623, EC 3.1.4.14). Catalysed by acyl carrier protein phosphodiesterase: acpH (MRBBS_1989).
* Pantetheine 4'-phosphate <=> Dephospho-CoA. Dephospho-CoA + H2O <=> Pantetheine 4'-phosphate + AMP (R03036, EC 3.6.1.9). Catalysed by nucleoside triphosphate diphosphatase: mazG (MRBBS_2643).
* Acetyl-CoA <=> Malonyl-CoA. Malonyl-CoA <=> Acetyl-CoA + CO2 (R00233, EC 4.1.1.9). Catalysed by malonyl-CoA decarboxylase: MRBBS_2438.
* Acetoacetyl-CoA <=> Acetoacetate. ATP + Acetoacetate + CoA <=> AMP + Diphosphate + Acetoacetyl-CoA (R01357, EC 6.2.1.16). Catalysed by acetoacetyl-CoA synthetase: acsA1 (MRBBS_0105).
* Acetoacetyl-CoA <=> (S)-3-Hydroxybutanoyl-CoA. (S)-3-Hydroxybutanoyl-CoA + NADP+ <=> Acetoacetyl-CoA + NADPH + H+ (R01976, EC 1.1.1.157). Catalysed by 3-hydroxybutyryl-CoA dehydrogenase: paaH.
* (S)-3-Hydroxybutanoyl-CoA <=> (R)-3-Hydroxybutanoyl-CoA (R03276, EC 5.1.2.3). Catalysed by 3-hydroxyacyl-CoA dehydrogenase / enoyl-CoA hydratase / 3-hydroxybutyryl-CoA epimerase / enoyl-CoA isomerase: fadB.
* (R)-3-Hydroxybutanoyl-CoA <=> Poly-beta-hydroxybutyrate. n (R)-3-Hydroxybutanoyl-CoA <=> Poly-beta-hydroxybutyrate + n CoA (R04254, EC 2.3.1.304). Catalysed by poly[(R)-3-hydroxyalkanoate] polymerase subunit PhaC: phaC (MRBBS_1804).
* Poly-beta-hydroxybutyrate <=> (R)-3-((R)-3-Hydroxybutanoyloxy)butanoate. Poly-beta-hydroxybutyrate + H2O <=> Poly[(R)-3-hydroxybutanoate]x + (R)-3-((R)-3-Hydroxybutanoyloxy)butanoate (R05118, EC 3.1.1.75). Catalysed by poly(3-hydroxybutyrate) depolymerase: MRBBS_2888.
* 3-Oxopropanoate <=> beta-Alanine. beta-Alanine + 2-Oxoglutarate <=> 3-Oxopropanoate + L-Glutamate (R00908, EC 2.6.1.19). Catalysed by 4-aminobutyrate aminotransferase / (S)-3-amino-2-methylpropionate transaminase / 5-aminovalerate transaminase: gabT.
* Propanoyl-CoA <=> Propanoyl phosphate. Propanoyl-CoA + Orthophosphate <=> Propanoyl phosphate + CoA (R00921, EC 2.3.1.8). Catalysed by phosphate acetyltransferase: pta.
* Methylmalonate <=> (R)-Methylmalonyl-CoA. Methylmalonate + CoA + ATP <=> (R)-Methylmalonyl-CoA + AMP + Diphosphate (R03383, EC 6.2.1.-). Catalysed by malonyl-CoA/methylmalonyl-CoA synthetase: lcfB (MRBBS_2437).
* Propanoyl-CoA <=> 2-Methylacetoacetyl-CoA. Propanoyl-CoA + Acetyl-CoA <=> CoA + 2-Methylacetoacetyl-CoA (R00927, EC 2.3.1.16). Catalysed by acetyl-CoA acyltransferase: fadA.
* Propanoyl-CoA <=> Enzyme N6-(S-propyldihydrolipoyl)lysine. Propanoyl-CoA + Enzyme N6-(dihydrolipoyl)lysine <=> CoA + Enzyme N6-(S-propyldihydrolipoyl)lysine (R10998, EC 2.3.1.168). Catalysed by 2-oxoisovalerate dehydrogenase E2 component (dihydrolipoyl transacylase): MRBBS_2858.
* 2,5-Dichloro-4-oxohex-2-enedioate <=> 2,5-Dichloro-carboxymethylenebut-2-en-4-olide. 2,5-Dichloro-carboxymethylenebut-2-en-4-olide + H2O <=> 2,5-Dichloro-4-oxohex-2-enedioate (R06835, EC 3.1.1.45). Catalysed by carboxymethylenebutenolidase: yghX (MRBBS_1319).
* Glyoxylate + L-Aspartate <=> Oxaloacetate + Glycine. Glycine + Oxaloacetate <=> Glyoxylate + L-Aspartate (R00373, EC 2.6.1.35). Catalysed by glycine---oxaloacetate transaminase: sgaA.
* L-Glutamate <=> L-Glutamine. L-Glutamine + H2O <=> L-Glutamate + Ammonia (R00256, EC 6.3.5.5). Catalysed by carbamoyl-phosphate synthase large subunit: carB; carbamoyl-phosphate synthase small subunit: carA.
* L-Glutamate <=> D-Glutamate (R00260, EC 5.1.1.3). Catalysed by glutamate racemase: murI (MRBBS_2634).
* 2-Oxoglutarate <=> L-Glutamate. 2 L-Glutamate + NADP+ <=> L-Glutamine + 2-Oxoglutarate + NADPH + H+ (R00114, EC 1.4.1.13). Catalysed by glutamate synthase (NADPH) large chain: gltB; glutamate synthase (NADPH) small chain: gltD, MRBBS_1924.
* L-Glutamate <=> (S)-1-Pyrroline-5-carboxylate. (S)-1-Pyrroline-5-carboxylate + NAD+ + 2 H2O <=> L-Glutamate + NADH + H+ (R00707, EC 1.2.1.88). Catalysed by RHH-type transcriptional regulator, proline utilization regulon repressor / proline dehydrogenase / delta 1-pyrroline-5-carboxylate dehydrogenase: putA.
* 2-Oxoglutarate <=> L-Glutamate. L-Glutamate + NAD+ + H2O <=> 2-Oxoglutarate + Ammonia + NADH + H+ (R00243, EC 1.4.1.2). Catalysed by glutamate dehydrogenase: gdhB (MRBBS_1048).
* (4R)-4-Hydroxy-2-oxoglutarate <=> L-erythro-4-Hydroxyglutamate. L-erythro-4-Hydroxyglutamate + 2-Oxoglutarate <=> (4R)-4-Hydroxy-2-oxoglutarate + L-Glutamate (R05052, EC 2.6.1.1). Catalysed by aspartate aminotransferase: aatA.
* L-erythro-4-Hydroxyglutamate <=> L-1-Pyrroline-3-hydroxy-5-carboxylate. L-1-Pyrroline-3-hydroxy-5-carboxylate + NAD+ + 2 H2O <=> L-erythro-4-Hydroxyglutamate + NADH + H+ (R04444, EC 1.2.1.88). Catalysed by RHH-type transcriptional regulator, proline utilization regulon repressor / proline dehydrogenase / delta 1-pyrroline-5-carboxylate dehydrogenase: putA.
* L-erythro-4-Hydroxyglutamate <=> L-1-Pyrroline-3-hydroxy-5-carboxylate. L-1-Pyrroline-3-hydroxy-5-carboxylate + NADP+ + 2 H2O <=> L-erythro-4-Hydroxyglutamate + NADPH + H+ (R04445, EC 1.2.1.88). Catalysed by RHH-type transcriptional regulator, proline utilization regulon repressor / proline dehydrogenase / delta 1-pyrroline-5-carboxylate dehydrogenase: putA.
* L-erythro-4-Hydroxyglutamate <=> L-4-Hydroxyglutamate semialdehyde. L-erythro-4-Hydroxyglutamate + NADH + H+ <=> L-4-Hydroxyglutamate semialdehyde + NAD+ + H2O (R05051, EC 1.2.1.88). Catalysed by RHH-type transcriptional regulator, proline utilization regulon repressor / proline dehydrogenase / delta 1-pyrroline-5-carboxylate dehydrogenase: putA.
* Glyoxylate <=> Glycolate. Glycolate + Acceptor <=> Glyoxylate + Reduced acceptor (R00476, EC 1.1.99.14). Catalysed by glycolate dehydrogenase FAD-linked subunit: glcD; glycolate dehydrogenase FAD-binding subunit: glcE; glycolate dehydrogenase iron-sulfur subunit: glcF.
* L-Serine + Glyoxylate <=> Glycine + Hydroxypyruvate. L-Serine + Pyruvate <=> Hydroxypyruvate + L-Alanine (R00585, EC 2.6.1.51). Catalysed by alanine-glyoxylate transaminase / serine-glyoxylate transaminase / serine-pyruvate transaminase: sgaA.
* Glycine <=> L-Threonine. L-Threonine <=> Glycine + Acetaldehyde (R00751, EC 4.1.2.48). Catalysed by threonine aldolase: ltaE (MRBBS_2031), ltaA (MRBBS_3746).
* Ammonia <=> Carbamoyl phosphate. ATP + Ammonia + HCO3- <=> ADP + Carbamoyl phosphate + H2O (R00150, EC 2.7.2.2). Catalysed by carbamate kinase: arcC (MRBBS_0237).
* alpha-Aminopropiononitrile <=> Alanine. alpha-Aminopropiononitrile + 2 H2O <=> Alanine + Ammonia (R03542, EC 3.5.5.1). Catalysed by nitrilase: MRBBS_2036.
* gamma-Amino-gamma-cyanobutanoate <=> Glutamate. gamma-Amino-gamma-cyanobutanoate + 2 H2O <=> Glutamate + Ammonia (R01887, EC 3.5.5.1). Catalysed by nitrilase: MRBBS_2036.
* Pyruvate <=> (S)-Lactate. (S)-Lactate + 2 Ferricytochrome c <=> Pyruvate + 2 Ferrocytochrome c + 2 H+ (R00196, EC 1.1.2.3). Catalysed by L-lactate dehydrogenase (cytochrome): lldD (MRBBS_3816).
* Acetate <=> Acetyl-CoA. ATP + Acetate + CoA <=> ADP + Acetyl-CoA + Orthophosphate (R00229, EC 6.2.1.13). Catalysed by acetate---CoA ligase (ADP-forming): MRBBS_1009.
* Acetate <=> Acetyl adenylate. ATP + Acetate <=> Diphosphate + Acetyl adenylate (R00316, EC 6.2.1.1). Catalysed by acetyl-CoA synthetase: acsA.
* Acetyl adenylate <=> Acetyl-CoA. Acetyl adenylate + CoA <=> AMP + Acetyl-CoA (R00236, EC 6.2.1.1). Catalysed by acetyl-CoA synthetase: acsA.
* Acetaldehyde <=> Acetate. Acetaldehyde + NAD+ + H2O <=> Acetate + NADH + H+ (R00710, EC 1.2.1.3). Catalysed by aldehyde dehydrogenase (NAD+): MRBBS_3078, yfmT.
* Acetaldehyde <=> Acetate. Acetaldehyde + NADP+ + H2O <=> Acetate + NADPH + H+ (R00711, EC 1.2.1.-). Catalysed by aldehyde dehydrogenase: aldA (MRBBS_1214).
* Acetaldehyde <=> Phosphonoacetaldehyde. Phosphonoacetaldehyde + H2O <=> Acetaldehyde + Orthophosphate (R00747, EC 3.11.1.1). Catalysed by phosphonoacetaldehyde hydrolase: phnX (MRBBS_3416).
* Methylphosphonate <=> alpha-D-Ribose 1-methylphosphonate 5-triphosphate. ATP + Methylphosphonate <=> alpha-D-Ribose 1-methylphosphonate 5-triphosphate + Adenine (R10185, EC 2.7.8.37). Catalysed by alpha-D-ribose 1-methylphosphonate 5-triphosphate synthase subunit PhnL: phnL (MRBBS_1579); alpha-D-ribose 1-methylphosphonate 5-triphosphate synthase subunit PhnI: phnI (MRBBS_1582); alpha-D-ribose 1-methylphosphonate 5-triphosphate synthase subunit PhnH: phnH (MRBBS_1583); alpha-D-ribose 1-methylphosphonate 5-triphosphate synthase subunit PhnG: phnG (MRBBS_1584).
* alpha-D-Ribose 1-methylphosphonate 5-triphosphate <=> alpha-D-Ribose 1-methylphosphonate 5-phosphate. alpha-D-Ribose 1-methylphosphonate 5-triphosphate + H2O <=> alpha-D-Ribose 1-methylphosphonate 5-phosphate + Diphosphate (R10186, EC 3.6.1.63). Catalysed by alpha-D-ribose 1-methylphosphonate 5-triphosphate diphosphatase: phnM (MRBBS_1578).
* alpha-D-Ribose 1-methylphosphonate 5-phosphate <=> alpha-D-Ribose 1,2-cyclic phosphate 5-phosphate. alpha-D-Ribose 1-methylphosphonate 5-phosphate + S-Adenosyl-L-methionine + Reduced acceptor <=> alpha-D-Ribose 1,2-cyclic phosphate 5-phosphate + Methane + L-Methionine + 5'-Deoxyadenosine + Acceptor (R10204, EC 4.7.1.1). Catalysed by alpha-D-ribose 1-methylphosphonate 5-phosphate C-P lyase: phnJ (MRBBS_1581).
* alpha-D-Ribose 1,2-cyclic phosphate 5-phosphate <=> D-Ribose 1,5-bisphosphate. alpha-D-Ribose 1,2-cyclic phosphate 5-phosphate + H2O <=> D-Ribose 1,5-bisphosphate (R10205, EC 3.1.4.55). Catalysed by phosphoribosyl 1,2-cyclic phosphate phosphodiesterase: phnP (MRBBS_1588).
* D-Ribose 1,5-bisphosphate <=> 5-Phospho-alpha-D-ribose 1-diphosphate. D-Ribose 1,5-bisphosphate + ATP <=> 5-Phospho-alpha-D-ribose 1-diphosphate + ADP (R06836, EC 2.7.4.23). Catalysed by ribose 1,5-bisphosphokinase: phnN (MRBBS_1577).
* Pyruvate <=> Acetyl-CoA. Pyruvate + CoA + NAD+ <=> Acetyl-CoA + CO2 + NADH + H+ (R00209, EC 1.2.1.104). Catalysed by pyruvate dehydrogenase E1 component: aceE (MRBBS_3317); dihydrolipoyl dehydrogenase: lpdG, lpdA; pyruvate dehydrogenase E2 component (dihydrolipoyllysine-residue acetyltransferase): aceF (MRBBS_3316).
* Pyruvate <=> (R)-Lactate. (R)-Lactate + Acceptor <=> Pyruvate + Reduced acceptor (R00297, EC 1.1.99.6). Catalysed by D-lactate dehydrogenase: glcD (MRBBS_3815).
* Pyruvate <=> L-Cysteine. L-Cysteine + H2O <=> Hydrogen sulfide + Pyruvate + Ammonia (R00782, EC 4.4.1.1, 4.4.1.13). Catalysed by cysteine-S-conjugate beta-lyase: patB; cystathionine gamma-lyase / homocysteine desulfhydrase: mdeA.
* L-Cystine <=> Thiocysteine. L-Cystine + H2O <=> Pyruvate + Ammonia + Thiocysteine (R02408, EC 4.4.1.1, 4.4.1.13). Catalysed by cysteine-S-conjugate beta-lyase: patB; cystathionine gamma-lyase / homocysteine desulfhydrase: mdeA.
* L-Cysteate <=> 3-Sulfopyruvate. L-Cysteate + 2-Oxoglutarate <=> 3-Sulfopyruvate + L-Glutamate (R02433, EC 2.6.1.1). Catalysed by aspartate aminotransferase: aatA.
* D-Alanine <=> D-Alanyl-D-alanine. ATP + 2 D-Alanine <=> ADP + Orthophosphate + D-Alanyl-D-alanine (R01150, EC 6.3.2.4). Catalysed by D-alanine-D-alanine ligase: ddl (MRBBS_0774).
* Pyruvate <=> Mercaptopyruvate. Mercaptopyruvate + Thioredoxin <=> Hydrogen sulfide + Pyruvate + Thioredoxin disulfide (R03105, EC 2.8.1.2). Catalysed by thiosulfate/3-mercaptopyruvate sulfurtransferase: cysA (MRBBS_0140).
* L-Cysteine <=> D-Cysteine (R00903, EC 5.1.1.10). Catalysed by amino-acid racemase: ygeA.
* 3-Sulfinylpyruvate <=> 3-Sulfino-L-alanine. 3-Sulfino-L-alanine + 2-Oxoglutarate <=> 3-Sulfinylpyruvate + L-Glutamate (R02619, EC 2.6.1.1). Catalysed by aspartate aminotransferase: aatA.
* L-Cysteine + [Enzyme]-cysteine <=> [Enzyme]-S-sulfanylcysteine. [Enzyme]-cysteine + L-Cysteine <=> [Enzyme]-S-sulfanylcysteine + L-Alanine (R07460, EC 2.8.1.7). Catalysed by cysteine desulfurase: iscS (MRBBS_1673).
* 3-Sulfino-L-alanine <=> Hypotaurine. 3-Sulfino-L-alanine <=> Hypotaurine + CO2 (R02466, EC 4.1.1.15). Catalysed by glutamate decarboxylase: MRBBS_3581.
* Taurine <=> L-Cysteate. L-Cysteate <=> Taurine + CO2 (R01682, EC 4.1.1.15). Catalysed by glutamate decarboxylase: MRBBS_3581.
* Mercaptopyruvate <=> L-Cysteine. L-Cysteine + 2-Oxoglutarate <=> Mercaptopyruvate + Glutamate (R00896, EC 2.6.1.1). Catalysed by aspartate aminotransferase: aatA.
* Methylglyoxal <=> Hydroxyacetone. Methylglyoxal + NADPH + H+ <=> Hydroxyacetone + NADP+ (R02528, EC 1.1.1.-). Catalysed by NADP-dependent alcohol dehydrogenase: yqhD (MRBBS_1092).
* Phosphoenolpyruvate <=> Pyruvate. Nucleoside triphosphate + Pyruvate <=> NDP + Phosphoenolpyruvate (R02320, EC 2.7.1.40). Catalysed by pyruvate kinase: pykA.
* Oxaloacetate <=> L-Aspartate. L-Aspartate + H2O + Oxygen <=> Oxaloacetate + Ammonia + Hydrogen peroxide (R00357, EC 1.4.3.16). Catalysed by L-aspartate oxidase: nadB.
* Oxaloacetate <=> Pyruvate. Oxaloacetate + 2 Sodium cation <=> Pyruvate + CO2 + 2 Sodium cation (R12212, EC 7.2.4.2). Catalysed by oxaloacetate decarboxylase (Na+ extruding) subunit alpha: oadA1 (MRBBS_1500); oxaloacetate decarboxylase (Na+ extruding) subunit gamma: oadG (MRBBS_1499); carboxybiotin decarboxylase: oadB (MRBBS_1501).
* D-erythro-3-Hydroxyaspartate <=> Iminoaspartate. D-erythro-3-Hydroxyaspartate <=> Iminoaspartate + H2O (R13464, EC 4.2.1.184). Catalysed by (3S)-3-hydroxy-D-aspartate dehydratase: srr (MRBBS_0357).
* Glyoxylate <=> Glycolate. Glycolate + NAD+ <=> Glyoxylate + NADH + H+ (R00717, EC 1.1.1.29). Catalysed by glycerate dehydrogenase: hprA.
* 2-Oxoglutarate <=> Succinyl-CoA. 2-Oxoglutarate + CoA + NAD+ <=> Succinyl-CoA + CO2 + NADH + H+ (R08549, EC 1.2.1.105). Catalysed by 2-oxoglutarate dehydrogenase E1 component: sucA; dihydrolipoyl dehydrogenase: lpdG, lpdA; 2-oxoglutarate dehydrogenase E2 component (dihydrolipoamide succinyltransferase): sucB.
* L-Glutamine <=> D-Glutamine (R00579, EC 5.1.1.10). Catalysed by amino-acid racemase: ygeA.
* 5'-Methylthioadenosine <=> 5'-S-Methyl-5'-thioinosine. 5'-Methylthioadenosine + H2O <=> 5'-S-Methyl-5'-thioinosine + Ammonia (R09660, EC 3.5.4.31). Catalysed by 5-methylthioadenosine/S-adenosylhomocysteine deaminase: mtaD (MRBBS_1392), mtaD (MRBBS_2267), mtaD (MRBBS_2277).
* 5'-S-Methyl-5'-thioinosine <=> S-Methyl-5-thio-D-ribose 1-phosphate. 5'-S-Methyl-5'-thioinosine + Orthophosphate <=> Hypoxanthine + S-Methyl-5-thio-D-ribose 1-phosphate (R09668, EC 2.4.2.44). Catalysed by 5'-methylthioinosine phosphorylase: mtnP (MRBBS_1057).
* 2-Methylpropanoyl-CoA <=> 2-Methylprop-2-enoyl-CoA. 2-Methylpropanoyl-CoA + Acceptor <=> 2-Methylprop-2-enoyl-CoA + Reduced acceptor (R02661, EC 1.3.8.7). Catalysed by acyl-CoA dehydrogenase: MRBBS_2260, MRBBS_2625, MRBBS_3185.
* 2-Methylprop-2-enoyl-CoA <=> (S)-3-Hydroxyisobutyryl-CoA. 2-Methylprop-2-enoyl-CoA + H2O <=> (S)-3-Hydroxyisobutyryl-CoA (R04224, EC 4.2.1.17). Catalysed by enoyl-CoA hydratase: paaF; 3-hydroxyacyl-CoA dehydrogenase / enoyl-CoA hydratase / 3-hydroxybutyryl-CoA epimerase / enoyl-CoA isomerase: fadB.
* (S)-3-Hydroxyisobutyrate <=> (S)-Methylmalonate semialdehyde. (S)-3-Hydroxyisobutyrate + NAD+ <=> (S)-Methylmalonate semialdehyde + NADH + H+ (R05066, EC 1.1.1.31). Catalysed by 3-hydroxyisobutyrate dehydrogenase: MRBBS_1317, mmsB (MRBBS_2597).
* (S)-Methylmalonate semialdehyde <=> Propanoyl-CoA. (S)-Methylmalonate semialdehyde + CoA + NAD+ <=> Propanoyl-CoA + CO2 + NADH + H+ (R00935, EC 1.2.1.27). Catalysed by malonate-semialdehyde dehydrogenase (acetylating) / methylmalonate-semialdehyde dehydrogenase: mmsA, iolA2.
* (S)-Methylmalonate semialdehyde <=> Methylmalonate. (S)-Methylmalonate semialdehyde + NAD+ + H2O <=> Methylmalonate + NADH + H+ (R03869, EC 1.2.1.3). Catalysed by aldehyde dehydrogenase (NAD+): MRBBS_3078, yfmT.
* (S)-Methylmalonate semialdehyde <=> L-3-Aminoisobutanoate. L-3-Aminoisobutanoate + 2-Oxoglutarate <=> (S)-Methylmalonate semialdehyde + L-Glutamate (R04188, EC 2.6.1.22). Catalysed by 4-aminobutyrate aminotransferase / (S)-3-amino-2-methylpropionate transaminase / 5-aminovalerate transaminase: gabT.
* 2-Methylpropanoyl-CoA <=> [Dihydrolipoyllysine-residue (2-methylpropanoyl)transferase] S-(2-methylpropanoyl)dihydrolipoyllysine. 2-Methylpropanoyl-CoA + Enzyme N6-(dihydrolipoyl)lysine <=> CoA + [Dihydrolipoyllysine-residue (2-methylpropanoyl)transferase] S-(2-methylpropanoyl)dihydrolipoyllysine (R02662, EC 2.3.1.168). Catalysed by 2-oxoisovalerate dehydrogenase E2 component (dihydrolipoyl transacylase): MRBBS_2858.
* (9Z,12Z,15Z)-Octadecatrienoic acid <=> Phosphatidylcholine. Phosphatidylcholine + H2O <=> 1-Acyl-sn-glycero-3-phosphocholine + (9Z,12Z,15Z)-Octadecatrienoic acid (R07859, EC 3.1.1.4). Catalysed by phospholipase A1/A2: MRBBS_0471.
* (9Z,12Z,15Z)-Octadecatrienoic acid <=> Phosphatidylcholine. Phosphatidylcholine + H2O <=> 2-Acyl-sn-glycero-3-phosphocholine + (9Z,12Z,15Z)-Octadecatrienoic acid (R07860, EC 3.1.1.32). Catalysed by phospholipase A1/A2: MRBBS_0471.
* D-Phenylalanine <=> Phenylpyruvate. D-Phenylalanine + H2O + Quinone <=> Phenylpyruvate + Ammonia + Hydroquinone (R01374, EC 1.4.5.1). Catalysed by D-amino-acid dehydrogenase: dadA3 (MRBBS_1123), dadA (MRBBS_2817), dadA (MRBBS_3634).
* 2-Phenylacetamide <=> Phenylacetic acid. 2-Phenylacetamide + H2O <=> Phenylacetic acid + Ammonia (R02540, EC 3.5.1.4). Catalysed by amidase: amiE (MRBBS_1189).
* L-Phenylalanine <=> 2-Phenylacetamide. L-Phenylalanine + Oxygen <=> 2-Phenylacetamide + CO2 (R00698, EC 1.11.1.21). Catalysed by catalase-peroxidase: katG (MRBBS_1550).
* 4-Coumaryl alcohol <=> p-Hydroxyphenyl lignin (R04007, EC 1.11.1.21). Catalysed by catalase-peroxidase: katG.
* Coniferyl alcohol <=> Guaiacyl lignin (R02596, EC 1.11.1.21). Catalysed by catalase-peroxidase: katG.
* Sinapyl alcohol <=> Syringyl lignin (R03919, EC 1.11.1.21). Catalysed by catalase-peroxidase: katG.
* Itaconate <=> Itaconyl-CoA. ATP + Itaconate + CoA <=> ADP + Orthophosphate + Itaconyl-CoA (R02404, EC 6.2.1.5). Catalysed by succinyl-CoA synthetase alpha subunit: sucD; succinyl-CoA synthetase beta subunit: sucC.
* D-Fructose 6-phosphate <=> D-Fructose 1,6-bisphosphate. Diphosphate + D-Fructose 6-phosphate <=> Orthophosphate + D-Fructose 1,6-bisphosphate (R00764, EC 2.7.1.90). Catalysed by ATP-dependent phosphofructokinase / diphosphate-dependent phosphofructokinase: pfp.
* GTP <=> GMP. GTP + H2O <=> GMP + Diphosphate (R00426, EC 3.6.1.9). Catalysed by nucleoside triphosphate diphosphatase: mazG.
* GTP <=> Guanosine 3'-diphosphate 5'-triphosphate. ATP + GTP <=> AMP + Guanosine 3'-diphosphate 5'-triphosphate (R00429, EC 2.7.6.5). Catalysed by GTP pyrophosphokinase: relA (MRBBS_2644); GTP diphosphokinase / guanosine-3',5'-bis(diphosphate) 3'-diphosphatase: spoT (MRBBS_0555).
* Guanosine 3'-diphosphate 5'-triphosphate <=> Guanosine 3',5'-bis(diphosphate). Guanosine 3'-diphosphate 5'-triphosphate + H2O <=> Guanosine 3',5'-bis(diphosphate) + Orthophosphate (R03409, EC 3.6.1.11, 3.6.1.40). Catalysed by exopolyphosphatase / guanosine-5'-triphosphate,3'-diphosphate pyrophosphatase: ppx (MRBBS_0487).
* Guanosine 3',5'-bis(diphosphate) <=> GDP. Guanosine 3',5'-bis(diphosphate) + H2O <=> GDP + Diphosphate (R00336, EC 3.1.7.2). Catalysed by GTP diphosphokinase / guanosine-3',5'-bis(diphosphate) 3'-diphosphatase: spoT.
* GDP <=> GTP. GTP + Pyruvate <=> GDP + Phosphoenolpyruvate (R00430, EC 2.7.1.40). Catalysed by pyruvate kinase: pykA.
* GTP <=> 3',5'-Cyclic GMP. GTP <=> 3',5'-Cyclic GMP + Diphosphate (R00434, EC 4.6.1.1). Catalysed by adenylate cyclase: cyaA (MRBBS_1647).
* Guanine <=> GMP. GMP + Diphosphate <=> Guanine + 5-Phospho-alpha-D-ribose 1-diphosphate (R01229, EC 2.4.2.8). Catalysed by hypoxanthine phosphoribosyltransferase: hpt (MRBBS_3589).
* Xanthine <=> Xanthosine 5'-phosphate. Xanthosine 5'-phosphate + Diphosphate <=> Xanthine + 5-Phospho-alpha-D-ribose 1-diphosphate (R02142, EC 2.4.2.8). Catalysed by hypoxanthine phosphoribosyltransferase: hpt.
* Xanthosine 5'-phosphate <=> Xanthosine. Xanthosine 5'-phosphate + H2O <=> Xanthosine + Orthophosphate (R02719, EC 3.1.3.5). Catalysed by 5'/3'-nucleotidase: surE, surE1.
* Xanthosine <=> Xanthine. Xanthosine + Orthophosphate <=> Xanthine + alpha-D-Ribose 1-phosphate (R02297, EC 2.4.2.1). Catalysed by purine/pyrimidine-nucleoside phosphorylase: MRBBS_2815.
* dGTP <=> dGMP. dGTP + H2O <=> dGMP + Diphosphate (R01855, EC 3.6.1.-). Catalysed by XTP/dITP diphosphohydrolase: MRBBS_0528.
* Deoxyguanosine <=> dGMP. dGMP + H2O <=> Deoxyguanosine + Orthophosphate (R01968, EC 3.1.3.5, 3.1.3.89). Catalysed by 5'/3'-nucleotidase: surE, surE1; 5'-deoxynucleotidase: yfbR (MRBBS_0180).
* Dihydrofolate <=> Folate. Dihydrofolate + NAD+ <=> Folate + NADH + H+ (R02235, EC 1.5.1.3). Catalysed by dihydrofolate reductase: dhfrIII.
* Folate <=> Tetrahydrofolate. Tetrahydrofolate + 2 NAD+ <=> Folate + 2 NADH + 2 H+ (R00937, EC 1.5.1.3). Catalysed by dihydrofolate reductase: dhfrIII.
* Tetrahydrofolate <=> 10-Formyltetrahydrofolate. 10-Formyltetrahydrofolate + H2O <=> Formate + Tetrahydrofolate (R00944, EC 3.5.1.10). Catalysed by formyltetrahydrofolate deformylase: purU (MRBBS_0443), purU (MRBBS_1518).
* Folinic acid <=> 5,10-Methenyltetrahydrofolate. ATP + Folinic acid + H+ <=> ADP + Orthophosphate + 5,10-Methenyltetrahydrofolate (R02301, EC 6.3.3.2). Catalysed by 5-formyltetrahydrofolate cyclo-ligase: ygfA (MRBBS_3478).
* Tetrahydrofolate <=> 10-Formyltetrahydrofolate. L-Methionyl-tRNA + 10-Formyltetrahydrofolate <=> Tetrahydrofolate + N-Formylmethionyl-tRNA (R03940, EC 2.1.2.9). Catalysed by methionyl-tRNA formyltransferase: fmt (MRBBS_0036).
* Tetrahydrofolate <=> 5,10-Methenyltetrahydrofolate. 5'-Phosphoribosylglycinamide + 5,10-Methenyltetrahydrofolate + H2O <=> 5'-Phosphoribosyl-N-formylglycinamide + Tetrahydrofolate (R04326, EC 2.1.2.2). Catalysed by phosphoribosylglycinamide formyltransferase 1: purN.
* Folate <=> Tetrahydrofolate. Tetrahydrofolate + 2 NADP+ <=> Folate + 2 NADPH + 2 H+ (R00940, EC 1.5.1.3). Catalysed by dihydrofolate reductase: dhfrIII.
* Dihydrofolate <=> Folate. Dihydrofolate + NADP+ <=> Folate + NADPH + H+ (R02236, EC 1.5.1.3). Catalysed by dihydrofolate reductase: dhfrIII.
* L-Methionine <=> Methanethiol. O-Acetyl-L-homoserine + Methanethiol <=> L-Methionine + Acetate (R00651, EC 2.5.1.49). Catalysed by O-acetylhomoserine (thiol)-lyase: MRBBS_0835.
* Thiosulfate <=> Sulfite. Thiosulfate + Cyanide ion <=> Sulfite + Thiocyanate (R01931, EC 2.8.1.1). Catalysed by thiosulfate/3-mercaptopyruvate sulfurtransferase: cysA; thiosulfate sulfurtransferase: glpE (MRBBS_1343).
* P1,P4-Bis(5'-adenosyl)tetraphosphate <=> ADP. P1,P4-Bis(5'-adenosyl)tetraphosphate + H2O <=> 2 ADP (R00125, EC 3.6.1.41). Catalysed by bis(5'-nucleosyl)-tetraphosphatase (symmetrical): apaH (MRBBS_3526).
* AMP <=> Adenine. AMP + H2O <=> Adenine + D-Ribose 5-phosphate (R00182, EC 3.2.2.4). Catalysed by pyrimidine/purine-5'-nucleotide nucleosidase: ygdH (MRBBS_3629).
* Adenosine <=> Adenine. Adenosine + Orthophosphate <=> Adenine + alpha-D-Ribose 1-phosphate (R01561, EC 2.4.2.1). Catalysed by purine-nucleoside/S-methyl-5'-thioadenosine phosphorylase / adenosine deaminase: yfiH; purine/pyrimidine-nucleoside phosphorylase: MRBBS_2815.
* AMP <=> Adenine. AMP + Diphosphate <=> Adenine + 5-Phospho-alpha-D-ribose 1-diphosphate (R00190, EC 2.4.2.7). Catalysed by adenine phosphoribosyltransferase: apt (MRBBS_2782).
* ATP <=> AMP. ATP + H2O <=> AMP + Diphosphate (R00087, EC 3.6.1.9). Catalysed by nucleoside triphosphate diphosphatase: mazG.
